M_barkeri_model_iMG746 (PhysiCelldFBA/dfba_sbml_models), a genome-scale metabolic model of an organism or community that the file does not name: subsystems with one or two reactions

Proline Biosynthesis
- L-Glutamate-5-phosphate + H + Nicotinamide-adenine-dinucleotide--reduced -> L-Glutamate-5-semialdehyde + Nicotinamide-adenine-dinucleotide + Phosphate in the cytoplasm. glutamate 5 semialdehyde dehydrogenase (EC 1.2.1.41), encoded by Mbar_A0482.
- L-Glutamate-5-semialdehyde <-> 1-Pyrroline-5-carboxylate + H2O + H in the cytoplasm. L glutamate 5 semialdehyde dehydratase reversible, no gene assigned.